De Novo Triacylglycerol Biosynthesis TG(22:2(13Z,16Z)/22:5(4Z,7Z,10Z,13Z,16Z)/22:2(13Z,16Z)) (SMP0025156, PW026031)

Organism: Homo sapiens
Category: Metabolite Pathway / Metabolic

Steps:
1. NADH + Dihydroxyacetone phosphate + Hydrogen Ion => NAD + Glycerol 3-phosphate; enzyme: Glycerol-3-phosphate dehydrogenase [NAD(+)], cytoplasmic (GPD1)
2. Docosadienoyl-CoA + Glycerol 3-phosphate => Coenzyme A + LPA(22:2(13Z,16Z)/0:0); enzyme: Glycerol-3-phosphate acyltransferase 1, mitochondrial (GPAM)
3. Osbondoyl-CoA + LPA(22:2(13Z,16Z)/0:0) => Coenzyme A + PA(22:2(13Z,16Z)/22:5(4Z,7Z,10Z,13Z,16Z)); enzyme: 1-acyl-sn-glycerol-3-phosphate acyltransferase alpha (AGPAT1)
4. Water + PA(22:2(13Z,16Z)/22:5(4Z,7Z,10Z,13Z,16Z)) => DG(22:2(13Z,16Z)/22:5(4Z,7Z,10Z,13Z,16Z)/0:0) + Phosphate; enzyme: Phosphatidate phosphatase LPIN1 (LPIN1)
5. Docosadienoyl-CoA + DG(22:2(13Z,16Z)/22:5(4Z,7Z,10Z,13Z,16Z)/0:0) => Coenzyme A + TG(22:2(13Z,16Z)/22:5(4Z,7Z,10Z,13Z,16Z)/22:2(13Z,16Z)); enzyme: Diacylglycerol O-acyltransferase 1 (DGAT1)

Linked pathways:
Glycolysis via Dihydroxyacetone phosphate

Proteins:
Glycerol-3-phosphate acyltransferase 1, mitochondrial (GPAM, Q9HCL2); Glycerol-3-phosphate dehydrogenase [NAD(+)], cytoplasmic (GPD1, P21695); 1-acyl-sn-glycerol-3-phosphate acyltransferase alpha (AGPAT1, Q99943); Diacylglycerol O-acyltransferase 1 (DGAT1, O75907); Phosphatidate phosphatase LPIN1 (LPIN1, Q14693)

Metabolites:
Coenzyme A; DG(22:2(13Z,16Z)/22:5(4Z,7Z,10Z,13Z,16Z)/0:0); Dihydroxyacetone phosphate; Docosadienoyl-CoA; Glycerol 3-phosphate; Hydrogen Ion; LPA(22:2(13Z,16Z)/0:0); NAD; NADH; Osbondoyl-CoA; PA(22:2(13Z,16Z)/22:5(4Z,7Z,10Z,13Z,16Z)); Phosphate; TG(22:2(13Z,16Z)/22:5(4Z,7Z,10Z,13Z,16Z)/22:2(13Z,16Z)); Water

Summary:
A triglyceride (TG, triacylglycerol, TAG, or triacylglyceride) is an ester derived from glycerol and three fatty acids. Triglycerides are the main constituents of body fat in humans and other animals, as well as vegetable fat. They are also present in the blood to enable the bidirectional transference of adipose fat and blood glucose from the liver, and are a major component of human skin oils. (Wikipedia) De novo biosynthesis of triglycerides is also known as the phosphatidic acid pathway, and it is mainly associated with the liver and adipose tissue. All membrane-localized enzymes are coloured dark green in the image. First, dihydroxyacetone phosphate (or glycerone phosphate) from glycolysis is used by the cytosolic enzyme glycerol-3-phosphate dehydrogenase [NAD(+)] to synthesize sn-glycerol 3-phosphate. Second, the mitochondrial outer membrane enzyme glycerol-3-phosphate acyltransferase esterifies an acyl-group to the sn-1 position of sn-glycerol 3-phosphate to form 1-acyl-sn-glycerol 3-phosphate (lysophosphatidic acid or LPA). The next three steps are localized to the endoplasmic reticulum membrane. The enzyme 1-acyl-sn-glycerol-3-phosphate acyltransferase converts LPA into phosphatidic acid (1,2-diacyl-sn-glycerol 3-phosphate) by esterifying an acyl-group to the sn-2 position of the glycerol backbone. Next, magnesium-dependent phosphatidate phosphatase catalyzes the conversion of phosphatidic acid into diacylglycerol. Last, the enzyme diacylglycerol O-acyltransferase synthesizes triacylglycerol from diacylglycerol and a fatty acyl-CoA.

References:
PMID 18238778, PMID 21873652, PMID 16214399, PMID 8944226, PMID 24549054, PMID 7772607, PMID 14702039, PMID 17974005